One subsystem of Hyphomicrobium-nitrativorans (paromita98/RECONSTRUCTION-OF-GENOME-SCALE-METABOLIC-MODEL), a genome-scale metabolic model of Hyphomicrobium nitrativorans: 3 reactions.

1. Cysteine hydrogen-sulfide-lyase (adding HCN), EC 4.4.1.9
   HCN + Cysteine <=> H+ + H2S + L-3-Cyanoalanine  (cytosol)

2. L-cysteine hydrogen-sulfide-lyase (adding HCN), EC 4.4.1.9
   L-Cysteine + HCN => H+ + H2S + L-3-Cyanoalanine  (cytosol)

3. Cysteine hydrogen-sulfide-lyase (adding HCN), EC 4.4.1.9
   HCN + D-Cysteine => H+ + H2S + L-3-Cyanoalanine  (cytosol)

Subsystem: cyanide detoxification I